One subsystem of Path2Models BMID000000142841, a genome-scale metabolic model of Mycobacterium canettii CIPT 140070010: 1 reaction and 1 gene.
The model assigns no subsystems; reactions are grouped by the KEGG pathway of their KEGG reaction, so a group may be only a fragment of its pathway. Arrows are two-way because the pipeline did not curate directions.

1. Linoleoyl-CoA,hydrogen-donor:oxygen oxidoreductase, EC 1.14.19.-, 1.14.19.3
   2 H2O + gamma-linolenate + an oxidized electron acceptor <-> AH2 + linoleate + dioxygen  (intracellular)
   Genes: BN42_41280

Subsystem: Linoleic acid metabolism